Phosphonate and phosphinate metabolism - Escherichia coli BL21-Gold(DE3)pLysS AG
KEGG pathway ebd00440
Organism: Escherichia coli BL21-Gold(DE3)pLysS AG (Prokaryotes > Bacteria > Enterobacteria > Escherichia)
Genes are placed on KEGG's reference pathway by orthology. The organism may not use every step.
Class: Metabolism > Metabolism of other amino acids

[Reactions]
- Methylphosphonate => alpha-D-Ribose 1-methylphosphonate 5-triphosphate. ATP + Methylphosphonate <=> alpha-D-Ribose 1-methylphosphonate 5-triphosphate + Adenine (R10185, EC 2.7.8.37). Catalysed by alpha-D-ribose 1-methylphosphonate 5-triphosphate synthase subunit PhnL: ECBD_3934; alpha-D-ribose 1-methylphosphonate 5-triphosphate synthase subunit PhnI: ECBD_3931; alpha-D-ribose 1-methylphosphonate 5-triphosphate synthase subunit PhnH: ECBD_3930; alpha-D-ribose 1-methylphosphonate 5-triphosphate synthase subunit PhnG: ECBD_3929.
- alpha-D-Ribose 1-methylphosphonate 5-triphosphate => alpha-D-Ribose 1-methylphosphonate 5-phosphate. alpha-D-Ribose 1-methylphosphonate 5-triphosphate + H2O <=> alpha-D-Ribose 1-methylphosphonate 5-phosphate + Diphosphate (R10186, EC 3.6.1.63). Catalysed by alpha-D-ribose 1-methylphosphonate 5-triphosphate diphosphatase: ECBD_3935.
- alpha-D-Ribose 1-methylphosphonate 5-phosphate => Methane + alpha-D-Ribose 1,2-cyclic phosphate 5-phosphate. alpha-D-Ribose 1-methylphosphonate 5-phosphate + S-Adenosyl-L-methionine + Reduced acceptor <=> alpha-D-Ribose 1,2-cyclic phosphate 5-phosphate + Methane + L-Methionine + 5'-Deoxyadenosine + Acceptor (R10204, EC 4.7.1.1). Catalysed by alpha-D-ribose 1-methylphosphonate 5-phosphate C-P lyase: ECBD_3932.
- alpha-D-Ribose 1,2-cyclic phosphate 5-phosphate => D-Ribose 1,5-bisphosphate. alpha-D-Ribose 1,2-cyclic phosphate 5-phosphate + H2O <=> D-Ribose 1,5-bisphosphate (R10205, EC 3.1.4.55). Catalysed by phosphoribosyl 1,2-cyclic phosphate phosphodiesterase: ECBD_3938.
- 2-Aminoethylphosphonate => 2-Acetamidoethylphosphonate. Acetyl-CoA + 2-Aminoethylphosphonate <=> 2-Acetamidoethylphosphonate + CoA (R11479, EC 2.3.1.280). Catalysed by (aminoalkyl)phosphonate N-acetyltransferase / [protein]-L-lysine N-acetyltransferase: ECBD_3937.
